One subsystem of Francisella_tularensis_subsp._novicida_U112_SEED_model (yw595/SEED), a genome-scale metabolic model of Francisella tularensis subsp. novicida U112: 7 reactions and 6 genes.

1. ADPribose ribophosphohydrolase, EC 3.6.1.13
   H2O + ADPribose => AMP + ribose-5-phosphate  (cytosol)
   Genes: peg.477

2. ATP:nicotinamide-nucleotide adenylyltransferase, EC 2.7.7.18
   ATP + Nicotinamide ribonucleotide <=> NAD + PPi  (cytosol)
   Genes: peg.477

3. L-aspartate oxidase, EC 1.4.3.16
   O2 + L-Aspartate => H2O2 + H+ + Iminoaspartate  (cytosol)
   Genes: peg.686

4. quinolinate synthase, EC 2.5.1.72
   Glycerone-phosphate + Iminoaspartate => 2 H2O + Phosphate + H+ + Quinolinate  (cytosol)
   Genes: peg.684

5. Nicotinate-nucleotide:pyrophosphate phosphoribosyltransferase, EC 2.4.2.19
   2 H+ + PRPP + Quinolinate => CO2 + PPi + Nicotinate ribonucleotide  (cytosol)
   Genes: peg.685

6. ATP:NAD+ 2'-phosphotransferase, EC 2.7.1.23
   ATP + NAD <=> NADP + ADP  (cytosol)
   Genes: peg.1375

7. Nicotinamide-nucleotide:pyrophosphate, EC 2.4.2.12
   PPi + Nicotinamide ribonucleotide <=> H+ + PRPP + Nicotinamide  (cytosol)
   Genes: peg.1416

Genes: peg.477, peg.684, peg.685, peg.686, peg.1375, peg.1416

Subsystem: NAD and NADP cofactor biosynthesis global